gimme_rna_output (diCenzo-GC/Tn-Core): Fructose and mannose metabolism
Organism: an organism or community that the file does not name
3 reactions and 3 genes.
The model file names no subsystems; reactions are grouped by the subsystem or pathway that their identifiers have in BiGG, VMH, KEGG or MetaCyc, so a group may be only a fragment of its pathway.

- ATP + L-Rhamnulose → ADP + L-Rhamnulose 1-phosphate in the cytosol. ATP:L-rhamnulose 1-phosphotransferase (EC 2.7.1.5), encoded by smb20489. PROTEIN_ASSOCIATION:smb20489;KEGG_RID:R03014;PROTEIN_CLASS:2.7.1.5 Closed in the default model.
- L-Rhamnulose 1-phosphate → Glycerone-phosphate + L-Lactaldehyde in the cytosol. L-Rhamnulose-1-phosphate lactaldehyde-lyase (EC 4.1.2.19), encoded by smc02322 and smc02322. PROTEIN_ASSOCIATION:(smc02322 and smc02322);KEGG_RID:R02263;PROTEIN_CLASS:4.1.2.19 Closed in the default model.
- ATP + L-Rhamnulose → ADP + L-Rhamnulose 1-phosphate in the cytosol. ATP:L-rhamnulose 1-phosphotransferase (EC 2.7.1.5), encoded by smc03003. PROTEIN_ASSOCIATION:rhaK;PROTEIN_CLASS:2.7.1.5 Closed in the default model.

Genes: smb20489, smc02322, smc03003